SRR9222312.asm1 (Gibbons-Lab/2021_microbiome_course_data): Transport, Outer Membrane
Organism: an organism or community that the file does not name
23 reactions.
The model file names no subsystems; reactions are grouped by the subsystem or pathway that their identifiers have in BiGG, VMH, KEGG or MetaCyc, so a group may be only a fragment of its pathway.

1. 1,4-alpha-D-glucan transport via diffusion (extracellular to periplasm) irreversible (14GLUCANtexi), EC 2.4.1.161
   1,4-alpha-D-glucan [extracellular space] -> 1,4-alpha-D-glucan [periplasm]

2. Adenosine transport via diffusion (extracellular to periplasm) (ADNtex)
   Adenosine [extracellular space] <-> Adenosine [periplasm]

3. Cellulose export system (CELLex)
   Cellulose (n=4 repeating units) [periplasm] -> Cellulose (n=4 repeating units) [extracellular space]

4. Cinnamic acid transport  diffusion  extra organism (CINNMtex)
   Trans-Cinnamate [extracellular space] <-> Trans-Cinnamate [periplasm]

5. Fe-enterobactin transport via ton system (extracellular) (FEENTERtonex)
   Fe-enterobactin [extracellular space] + H+ [periplasm] -> Fe-enterobactin [periplasm] + H+ [cytosol]

6. S 3 Hydroxyacetylthio acid transport diffusion C40  extracellularperiplasm (HAT40tex)
   3 Hydroxy 4 acetylthiobutanoic acid [periplasm] <-> 3 Hydroxy 4 acetylthiobutanoic acid [extracellular space]

7. Bicarbonate transport via diffusion (extracellular to periplasm) (HCO3tex)
   Bicarbonate [extracellular space] <-> Bicarbonate [periplasm]

8. Maltohexaose transport via diffusion (extracellular to periplasm) irreversible (MALTHXtexi)
   Maltohexaose [extracellular space] -> Maltohexaose [periplasm]

9. MaltoseMaltotriose transport via diffusion (extracellular to periplasm) irreversible (MALTtexi)
   Maltose [extracellular space] -> Maltose [periplasm]

10. R 3 Hydroxy acid transport diffusion C100  extracellular to periplasm (RHA100tex)
   3 hydroxydecanoic acid [periplasm] <-> 3 hydroxydecanoic acid [extracellular space]

11. R 3 Hydroxy acid transport diffusion C140  extracellularperiplasm (RHA140tex)
   3 Hydroxytetradecanoic acid [periplasm] <-> 3 Hydroxytetradecanoic acid [extracellular space]

12. R 3 Hydroxy acid transport diffusion C141  extracellularperiplasm (RHA141tex)
   3 hydroxy cis myristol 7 en [periplasm] <-> 3 hydroxy cis myristol 7 en [extracellular space]

13. R 3 Hydroxy acid transport diffusion C50  extracellular to periplasm (RHA50tex)
   3 Hydroxypentanoic acid [periplasm] <-> 3 Hydroxypentanoic acid [extracellular space]

14. R 3 Hydroxy acid transport diffusion C60  extracellular to periplasm (RHA60tex)
   3 hydroxyhexanoic acid [periplasm] <-> 3 hydroxyhexanoic acid [extracellular space]

15. R 3 Hydroxy acid transport diffusion C80  extracellular to periplasm (RHA80tex)
   3 hydroxyoctanoic acid [periplasm] <-> 3 hydroxyoctanoic acid [extracellular space]

16. R 3 Hydroxyphenyl acid transport diffusion C100  extracellularperiplasm (RHAP100tex)
   3 Hydroxy 10 phenyldecanoic acid [periplasm] <-> 3 Hydroxy 10 phenyldecanoic acid [extracellular space]

17. R 3 Hydroxyphenyl acid transport diffusion C40  extracellularperiplasm (RHAP40tex)
   3 Hydroxyphenylbutanoic acid [periplasm] <-> 3 Hydroxyphenylbutanoic acid [extracellular space]

18. R 3 Hydroxyphenyl acid transport diffusion C50  extracellularperiplasm (RHAP50tex)
   3 Hydroxy 5 phenylpentanoic acic [periplasm] <-> 3 Hydroxy 5 phenylpentanoic acic [extracellular space]

19. R 3 Hydroxyphenyl acid transport diffusion C60  extracellularperiplasm (RHAP60tex)
   3 Hydroxy 6 phenylhexanoic acid [periplasm] <-> 3 Hydroxy 6 phenylhexanoic acid [extracellular space]

20. R 3 Hydroxyphenyl acid transport diffusion C80  extracellularperiplasm (RHAP80tex)
   3 Hydroxy 8 phenyloctanoic acid [periplasm] <-> 3 Hydroxy 8 phenyloctanoic acid [extracellular space]

21. R 3 Hydroxyacetylthio acid transport diffusion C60  extracellularperiplasm (RHAT60tex)
   3 Hydroxy 6acetylthiohexanoic acid [periplasm] <-> 3 Hydroxy 6acetylthiohexanoic acid [extracellular space]

22. Salmochelin S4 Fe III transport via ton system extracellular (SALCHS4FEtonex)
   H+ [periplasm] + Salmochelin-S4-Fe-III [extracellular space] -> H+ [cytosol] + Salmochelin-S4-Fe-III [periplasm]

23. Uridine transport via diffusion (extracellular to periplasm) (URItex)
   Uridine [extracellular space] <-> Uridine [periplasm]